Pathway: 2-Oxocarboxylic acid metabolism - Pseudomonas hygromyciniae
KEGG pathway phyg01210
Organism: Pseudomonas hygromyciniae (Prokaryotes > Bacteria > other Gammaproteobacteria > Pseudomonas)
Genes are placed on KEGG's reference pathway by orthology. The organism may not use every step.
Only part of this genome's gene assignments is listed here.
Class: Pathway map

Valine/isoleucine biosynthesis, pyruvate => valine / 2-oxobutanoate => isoleucine (module M00019, complete in this genome):
(1) Pyruvate => (S)-2-Acetolactate. (S)-2-Acetolactate + CO2 <=> 2 Pyruvate (R00226, EC 2.2.1.6). Catalysed by acetolactate synthase I/III small subunit: ilvN (JTY93_03850).
(2) (S)-2-Acetolactate <=> 3-Hydroxy-3-methyl-2-oxobutanoic acid (R05071, EC 1.1.1.86). Catalysed by ketol-acid reductoisomerase: ilvC (JTY93_03855).
(3) 3-Hydroxy-3-methyl-2-oxobutanoic acid => (R)-2,3-Dihydroxy-3-methylbutanoate. (R)-2,3-Dihydroxy-3-methylbutanoate + NADP+ <=> 3-Hydroxy-3-methyl-2-oxobutanoic acid + NADPH + H+ (R04440, EC 1.1.1.86). Catalysed by ketol-acid reductoisomerase: ilvC.
* Alternative to steps 2-3: (S)-2-Acetolactate => (R)-2,3-Dihydroxy-3-methylbutanoate. (R)-2,3-Dihydroxy-3-methylbutanoate + NADP+ <=> (S)-2-Acetolactate + NADPH + H+ (R04439, EC 1.1.1.86). Catalysed by ketol-acid reductoisomerase: ilvC.
(4) (R)-2,3-Dihydroxy-3-methylbutanoate => 3-Methyl-2-oxobutanoic acid. (R)-2,3-Dihydroxy-3-methylbutanoate <=> 3-Methyl-2-oxobutanoic acid + H2O (R04441, EC 4.2.1.9). Catalysed by dihydroxy-acid dehydratase: ilvD (JTY93_13095), ilvD (JTY93_25745).
(5) 3-Methyl-2-oxobutanoic acid <=> L-Valine. L-Valine + 2-Oxoglutarate <=> 3-Methyl-2-oxobutanoic acid + L-Glutamate (R01214, EC 2.6.1.42). Catalysed by branched-chain amino acid aminotransferase: JTY93_16450, JTY93_22490.
(6) New starting compound: 2-Oxobutanoate => (S)-2-Aceto-2-hydroxybutanoate. Pyruvate + 2-Oxobutanoate <=> (S)-2-Aceto-2-hydroxybutanoate + CO2 (R08648, EC 2.2.1.6). Catalysed by acetolactate synthase I/III small subunit: ilvN.
(7) (S)-2-Aceto-2-hydroxybutanoate <=> (R)-3-Hydroxy-3-methyl-2-oxopentanoate (R05069, EC 1.1.1.86). Catalysed by ketol-acid reductoisomerase: ilvC.
(8) (R)-3-Hydroxy-3-methyl-2-oxopentanoate => (R)-2,3-Dihydroxy-3-methylpentanoate. (R)-2,3-Dihydroxy-3-methylpentanoate + NADP+ <=> (R)-3-Hydroxy-3-methyl-2-oxopentanoate + NADPH + H+ (R05068, EC 1.1.1.86). Catalysed by ketol-acid reductoisomerase: ilvC.
(9) (R)-2,3-Dihydroxy-3-methylpentanoate => (S)-3-Methyl-2-oxopentanoic acid. (R)-2,3-Dihydroxy-3-methylpentanoate <=> (S)-3-Methyl-2-oxopentanoic acid + H2O (R05070, EC 4.2.1.9). Catalysed by dihydroxy-acid dehydratase: ilvD.
(10) (S)-3-Methyl-2-oxopentanoic acid <=> L-Isoleucine. L-Isoleucine + 2-Oxoglutarate <=> (S)-3-Methyl-2-oxopentanoic acid + L-Glutamate (R02199, EC 2.6.1.42). Catalysed by branched-chain amino acid aminotransferase: JTY93_16450, JTY93_22490.

Ornithine biosynthesis, glutamate => ornithine (module M00028, complete in this genome):
(1) L-Glutamate => N-Acetyl-L-glutamate. Acetyl-CoA + L-Glutamate <=> CoA + N-Acetyl-L-glutamate (R00259, EC 2.3.1.1). Catalysed by glutamate N-acetyltransferase / amino-acid N-acetyltransferase: argJ (JTY93_20475); amino-acid N-acetyltransferase: argA (JTY93_26060).
(2) N-Acetyl-L-glutamate => N-Acetyl-L-glutamate 5-phosphate. ATP + N-Acetyl-L-glutamate <=> ADP + N-Acetyl-L-glutamate 5-phosphate (R02649, EC 2.7.2.8). Catalysed by acetylglutamate kinase: argB (JTY93_26740).
(3) N-Acetyl-L-glutamate 5-phosphate => N-Acetyl-L-glutamate 5-semialdehyde. Reaction R03443.
(4) N-Acetyl-L-glutamate 5-semialdehyde => N-Acetylornithine. N-Acetylornithine + 2-Oxoglutarate <=> N-Acetyl-L-glutamate 5-semialdehyde + L-Glutamate (R02283, EC 2.6.1.11). Catalysed by acetylornithine/N-succinyldiaminopimelate aminotransferase: JTY93_17910, JTY93_24840.
(5) N-Acetylornithine => L-Ornithine. N-Acetylornithine + H2O <=> Acetate + L-Ornithine (R00669, EC 3.5.1.16). Catalysed by acetylornithine deacetylase: argE (JTY93_26065). Alternatively: N-Acetylornithine + L-Glutamate <=> L-Ornithine + N-Acetyl-L-glutamate (R02282, EC 2.3.1.35). Catalysed by glutamate N-acetyltransferase / amino-acid N-acetyltransferase: argJ.

Citrate cycle, first carbon oxidation, oxaloacetate => 2-oxoglutarate (module M00010, complete in this genome):
(1) Oxaloacetate + Acetyl-CoA => Citrate. Citrate + CoA <=> Acetyl-CoA + H2O + Oxaloacetate (R00351, EC 2.3.3.1, 2.3.3.5). Catalysed by citrate synthase: gltA (JTY93_07965); 2-methylcitrate synthase: prpC (JTY93_18605).
(2) Citrate => Isocitrate. Citrate <=> cis-Aconitate + H2O (R01325, EC 4.2.1.3). Catalysed by aconitate hydratase 2 / 2-methylisocitrate dehydratase: acnB (JTY93_10830); aconitate hydratase A / 2-methylisocitrate dehydratase: acnA (JTY93_18210). Then: Isocitrate <=> cis-Aconitate + H2O (R01900, EC 4.2.1.3). Catalysed by aconitate hydratase 2 / 2-methylisocitrate dehydratase: acnB; aconitate hydratase A / 2-methylisocitrate dehydratase: acnA. Alternatively: Citrate <=> Isocitrate (R01324, EC 4.2.1.3). Catalysed by aconitate hydratase 2 / 2-methylisocitrate dehydratase: acnB; aconitate hydratase A / 2-methylisocitrate dehydratase: acnA.
(3) Isocitrate => 2-Oxoglutarate. Reaction R01899 then R00268 or R00267 or R00709.

Leucine biosynthesis, 2-oxoisovalerate => 2-oxoisocaproate (module M00432, complete in this genome):
(1) 3-Methyl-2-oxobutanoic acid + Acetyl-CoA => alpha-Isopropylmalate. alpha-Isopropylmalate + CoA <=> Acetyl-CoA + 3-Methyl-2-oxobutanoic acid + H2O (R01213, EC 2.3.3.13). Catalysed by 2-isopropylmalate synthase: leuA (JTY93_05190).
(2) alpha-Isopropylmalate => (2R,3S)-3-Isopropylmalate. alpha-Isopropylmalate <=> 2-Isopropylmaleate + H2O (R03968, EC 4.2.1.33). Catalysed by 3-isopropylmalate/(R)-2-methylmalate dehydratase large subunit: leuC (JTY93_17565); 3-isopropylmalate/(R)-2-methylmalate dehydratase small subunit: leuD (JTY93_17560). Then: (2R,3S)-3-Isopropylmalate <=> 2-Isopropylmaleate + H2O (R04001, EC 4.2.1.33). Catalysed by 3-isopropylmalate/(R)-2-methylmalate dehydratase large subunit: leuC; 3-isopropylmalate/(R)-2-methylmalate dehydratase small subunit: leuD.
(3) (2R,3S)-3-Isopropylmalate => 4-Methyl-2-oxopentanoate. (2R,3S)-3-Isopropylmalate + NAD+ <=> (2S)-2-Isopropyl-3-oxosuccinate + NADH + H+ (R04426, EC 1.1.1.85). Catalysed by 3-isopropylmalate dehydrogenase: leuB (JTY93_17550). Then: 4-Methyl-2-oxopentanoate + CO2 <=> (2S)-2-Isopropyl-3-oxosuccinate (R01652). Non-enzymatic.

Isoleucine biosynthesis, pyruvate => 2-oxobutanoate (module M00535, partly present):
(1) Pyruvate => (R)-2-Methylmalate. Reaction R07399.
(2) (R)-2-Methylmalate => 2-Methylmaleate. (R)-2-Methylmalate <=> 2-Methylmaleate + H2O (R03896, EC 4.2.1.35). Catalysed by 3-isopropylmalate/(R)-2-methylmalate dehydratase large subunit: leuC; 3-isopropylmalate/(R)-2-methylmalate dehydratase small subunit: leuD.
(3) 2-Methylmaleate => D-erythro-3-Methylmalate. 2-Methylmaleate + H2O <=> D-erythro-3-Methylmalate (R03898, EC 4.2.1.35). Catalysed by 3-isopropylmalate/(R)-2-methylmalate dehydratase large subunit: leuC; 3-isopropylmalate/(R)-2-methylmalate dehydratase small subunit: leuD.
(4) D-erythro-3-Methylmalate => 2-Oxobutanoate. 2-Oxobutanoate + CO2 + NADH + H+ <=> D-erythro-3-Methylmalate + NAD+ (R00994, EC 1.1.1.85). Catalysed by 3-isopropylmalate dehydrogenase: leuB.

Further reactions:
* 4-Phospho-L-aspartate => L-Aspartate 4-semialdehyde. L-Aspartate 4-semialdehyde + Orthophosphate + NADP+ <=> 4-Phospho-L-aspartate + NADPH + H+ (R02291, EC 1.2.1.11). Catalysed by aspartate-semialdehyde dehydrogenase: asd (JTY93_17545).
* L-Aspartate 4-semialdehyde => L-2,4-Diaminobutanoate. L-Glutamate + L-Aspartate 4-semialdehyde <=> 2-Oxoglutarate + L-2,4-Diaminobutanoate (R06977, EC 2.6.1.76). Catalysed by diaminobutyrate-2-oxoglutarate transaminase: JTY93_09570.
* 2-Oxoglutarate <=> L-Glutamate. L-Alanine + 2-Oxoglutarate <=> Pyruvate + L-Glutamate (R00258, EC 2.6.1.2). Catalysed by alanine-synthesizing transaminase: JTY93_09320.
* Links 2-Oxoglutarate + L-Phenylalanine and L-Glutamate + Phenylpyruvate. L-Phenylalanine + 2-Oxoglutarate <=> Phenylpyruvate + L-Glutamate (R00694, EC 2.6.1.1). Catalysed by aspartate aminotransferase: JTY93_07440.
* Links 2-Oxoglutarate + L-Tyrosine and L-Glutamate + 3-(4-Hydroxyphenyl)pyruvate. L-Tyrosine + 2-Oxoglutarate <=> 3-(4-Hydroxyphenyl)pyruvate + L-Glutamate (R00734, EC 2.6.1.1). Catalysed by aspartate aminotransferase: JTY93_07440.
* 2-Oxoglutarate => Succinyl-CoA. 2-Oxoglutarate + CoA + NAD+ <=> Succinyl-CoA + CO2 + NADH + H+ (R08549, EC 1.2.1.105). Catalysed by dihydrolipoyl dehydrogenase: lpdA (JTY93_08000), lpdA (JTY93_16445); 2-oxoglutarate dehydrogenase E2 component (dihydrolipoamide succinyltransferase): odhB (JTY93_07995).
* 2-Oxoadipate => Glutaryl-CoA. 2-Oxoadipate + CoA + NAD+ <=> Glutaryl-CoA + CO2 + NADH + H+ (R01933, EC 1.2.1.-). Catalysed by dihydrolipoyl dehydrogenase: lpdA; 2-oxoglutarate dehydrogenase E2 component (dihydrolipoamide succinyltransferase): odhB.
* Pyruvate => Acetyl-CoA. Pyruvate + CoA + NAD+ <=> Acetyl-CoA + CO2 + NADH + H+ (R00209, EC 1.2.1.104). Catalysed by pyruvate dehydrogenase E1 component: aceE (JTY93_02135); dihydrolipoyl dehydrogenase: lpdA.
* 3-Methyl-2-oxobutanoic acid => 2-Methylpropanoyl-CoA. 3-Methyl-2-oxobutanoic acid + CoA + NAD+ <=> 2-Methylpropanoyl-CoA + CO2 + NADH + H+ (R01210, EC 1.2.1.25). Catalysed by 2-oxoisovalerate dehydrogenase E1 component subunit beta: JTY93_16435; dihydrolipoyl dehydrogenase: lpdA.
* 2-Oxobutanoate <=> (S)-2-Aminobutanoate. (S)-2-Aminobutanoate + 2-Oxoglutarate <=> 2-Oxobutanoate + L-Glutamate (R10991, EC 2.6.1.42). Catalysed by branched-chain amino acid aminotransferase: JTY93_16450, JTY93_22490.
* (S)-3-Methyl-2-oxopentanoic acid => (S)-2-Methylbutanoyl-CoA. (S)-3-Methyl-2-oxopentanoic acid + CoA + NAD+ <=> (S)-2-Methylbutanoyl-CoA + CO2 + NADH + H+ (R03171, EC 1.2.1.25). Catalysed by 2-oxoisovalerate dehydrogenase E1 component subunit beta: JTY93_16435; dihydrolipoyl dehydrogenase: lpdA.
* Oxaloacetate <=> L-Aspartate. L-Aspartate + 2-Oxoglutarate <=> Oxaloacetate + L-Glutamate (R00355, EC 2.6.1.1). Catalysed by aspartate aminotransferase: JTY93_07440.
* alpha-Isopropylmalate => (2R,3S)-3-Isopropylmalate. (2R,3S)-3-Isopropylmalate <=> alpha-Isopropylmalate (R10170, EC 4.2.1.33). Catalysed by 3-isopropylmalate/(R)-2-methylmalate dehydratase large subunit: leuC; 3-isopropylmalate/(R)-2-methylmalate dehydratase small subunit: leuD.
* (2R,3S)-3-Isopropylmalate => 4-Methyl-2-oxopentanoate. (2R,3S)-3-Isopropylmalate + NAD+ <=> 4-Methyl-2-oxopentanoate + CO2 + NADH + H+ (R10052, EC 1.1.1.85). Catalysed by 3-isopropylmalate dehydrogenase: leuB.
* 4-Methyl-2-oxopentanoate <=> L-Leucine. L-Leucine + 2-Oxoglutarate <=> 4-Methyl-2-oxopentanoate + L-Glutamate (R01090, EC 2.6.1.42). Catalysed by branched-chain amino acid aminotransferase: JTY93_16450, JTY93_22490.
* 4-Methyl-2-oxopentanoate => 3-Methylbutanoyl-CoA. 4-Methyl-2-oxopentanoate + CoA + NAD+ <=> 3-Methylbutanoyl-CoA + CO2 + NADH + H+ (R01651, EC 1.2.1.25). Catalysed by 2-oxoisovalerate dehydrogenase E1 component subunit beta: JTY93_16435; dihydrolipoyl dehydrogenase: lpdA.
* 2-(2'-Methylthio)ethylmalic acid <=> 3-(2'-Methylthio)ethylmalic acid (R08620, EC 4.2.1.170). Catalysed by 3-isopropylmalate/(R)-2-methylmalate dehydratase large subunit: leuC.
* Links 2-Oxo-5-methylthiopentanoic acid and Homomethionine. 2-Oxo-5-methylthiopentanoic acid + L-Amino acid <=> Homomethionine + 2-Oxo acid (R08622, EC 2.6.1.-). Catalysed by branched-chain amino acid aminotransferase: JTY93_16450, JTY93_22490.
* 2-(3'-Methylthio)propylmalic acid <=> 3-(3'-Methylthio)propylmalic acid (R08624, EC 4.2.1.170). Catalysed by 3-isopropylmalate/(R)-2-methylmalate dehydratase large subunit: leuC.
* Links 2-Oxo-6-methylthiohexanoic acid and Dihomomethionine. 2-Oxo-6-methylthiohexanoic acid + L-Amino acid <=> Dihomomethionine + 2-Oxo acid (R08626, EC 2.6.1.-). Catalysed by branched-chain amino acid aminotransferase: JTY93_16450, JTY93_22490.
* 2-(4'-Methylthio)butylmalic acid <=> 3-(4'-Methylthio)butylmalic acid (R08628, EC 4.2.1.170). Catalysed by 3-isopropylmalate/(R)-2-methylmalate dehydratase large subunit: leuC.
* 2-(5'-Methylthio)pentylmalic acid <=> 3-(5'-Methylthio)pentylmalic acid (R08634, EC 4.2.1.170). Catalysed by 3-isopropylmalate/(R)-2-methylmalate dehydratase large subunit: leuC.
* 2-(6'-Methylthio)hexylmalic acid <=> 3-(6'-Methylthio)hexylmalic acid (R08641, EC 4.2.1.170). Catalysed by 3-isopropylmalate/(R)-2-methylmalate dehydratase large subunit: leuC.
* 2-(7'-Methylthio)heptylmalic acid <=> 3-(7'-Methylthio)heptylmalic acid (R08645, EC 4.2.1.170). Catalysed by 3-isopropylmalate/(R)-2-methylmalate dehydratase large subunit: leuC.

Modules complete in this genome:
* Valine/isoleucine biosynthesis, pyruvate => valine / 2-oxobutanoate => isoleucine (M00019)
* Ornithine biosynthesis, glutamate => ornithine (M00028)
* Citrate cycle, first carbon oxidation, oxaloacetate => 2-oxoglutarate (M00010)
* Citrate cycle, second carbon oxidation, 2-oxoglutarate => oxaloacetate (M00011)
* Leucine biosynthesis, 2-oxoisovalerate => 2-oxoisocaproate (M00432)
